Reactions with no subsystem in Melioribacter roseus P3M-2 (part 1 of 2)
Subsystem of KBase model GCF_000279145.1, a genome-scale metabolic model of Melioribacter roseus P3M-2. It holds 188 reactions and 174 genes.

reaction | equation | compartment | EC | gene rule | PMID
rxn05250_c0: FACOAL160(ISO) | ATP + CoA + fa6 => PPi + AMP + fa6coa | cytosol | 6.2.1.3 | MROS_RS03985 and MROS_RS00925 and MROS_RS04330 and MROS_RS03225 and MROS_RS12120 | -
rxn10219_c0: isohexadecanoyl-1-acylglycerol-3-phosphate O-acyltransferase | fa6coa + 1-isohexadecanoyl-sn-glycerol 3-phosphate => CoA + H+ + 1,2-diisohexadecanoyl-sn-glycerol 3-phosphate | cytosol | 2.3.1.51 | MROS_RS13605 | -
rxn10225_c0: isohexadecanoyl-phosphatidate cytidylyltransferase | CTP + 1,2-diisohexadecanoyl-sn-glycerol 3-phosphate <=> PPi + H+ + CDP-1,2-diisohexadecanoylglycerol | cytosol | 2.7.7.41 | MROS_RS08415 | -
rxn10231_c0: isohexadecanoyl-CDPdiacylglycerol-serine O-phosphatidyltransferase | L-Serine + CDP-1,2-diisohexadecanoylglycerol => CMP + 2 H+ + Diisohexadecanoylphosphatidylserine | cytosol | 2.7.8.8 | MROS_RS13930 | -
rxn10237_c0: isohexadecanoyl-phosphatidylserine decarboxylase | 2 H+ + Diisohexadecanoylphosphatidylserine <=> CO2 + Diisohexadecanoylphosphatidylethanolamine | cytosol | 4.1.1.65 | MROS_RS13925 | -
rxn10264_c0: isohexadecanoyl-CDPdiacylglycerol:sn-glycerol-3-phosphate 3-phosphatidyltransferase | Glycerol-3-phosphate + CDP-1,2-diisohexadecanoylglycerol <=> CMP + Diisohexadecanoylphosphatidylglycerophosphate | cytosol | 2.7.8.5 | MROS_RS12515 | -
rxn10270_c0: isohexadecanoyl-Phosphatidylglycerophosphate phosphohydrolase | H2O + Diisohexadecanoylphosphatidylglycerophosphate => Phosphate + H+ + Diisohexadecanoylphosphatidylglycerol | cytosol | 3.1.3.27 | MROS_RS12520 | -
rxn10210_c0: isohexadecanoyl-glycerol-3-phosphate O-acyltransferase | Glycerol-3-phosphate + fa6coa => CoA + 1-isohexadecanoyl-sn-glycerol 3-phosphate | cytosol | 2.3.1.15 | MROS_RS12600 and MROS_RS13875 and MROS_RS09460 | -
rxn05456_c0: 14-methyl-pentadecanoyl-ACP:[acyl-carrier-protein] transferase | CoA + 2 H+ + 14-methyl-pentadecanoyl-ACP <=> fa6coa + ACP | cytosol | 2.3.1.0 | MROS_RS12610 | -
rxn05457_c0: [Acyl-carrier-protein] acetyltransferase | CoA + Myristoyl-ACP <=> Myristoyl-CoA + ACP | cytosol | - | MROS_RS12610 | -
rxn10203_c0: myristoyl-glycerol-3-phosphate O-acyltransferase | Glycerol-3-phosphate + Myristoyl-CoA => CoA + 1-tetradecanoyl-sn-glycerol 3-phosphate | cytosol | 2.3.1.15 | MROS_RS12600 and MROS_RS13875 and MROS_RS09460 | -
rxn10212_c0: myristoyl-1-acylglycerol-3-phosphate O-acyltransferase | H+ + Myristoyl-CoA + 1-tetradecanoyl-sn-glycerol 3-phosphate => CoA + 1,2-ditetradecanoyl-sn-glycerol 3-phosphate | cytosol | 2.3.1.51 | MROS_RS13605 | -
rxn05459_c0: stearyl-ACP:[acyl-carrier-protein] transferase | CoA + H+ + Octodecanoyl-ACP <=> strcoa + ACP | cytosol | 2.3.1.3 | MROS_RS12610 | -
rxn10213_c0: stearoyl-1-acylglycerol-3-phosphate O-acyltransferase | H+ + strcoa + 1-octadecanoyl-sn-glycerol 3-phosphate => CoA + 1,2-dioctadecanoyl-sn-glycerol 3-phosphate | cytosol | 2.3.1.51 | MROS_RS13605 | -
rxn05453_c0: 13-methyl-tetra-decanoyl-ACP:[acyl-carrier-protein] transferase | CoA + 2 H+ + 13-methyl-tetra-decanoyl-ACP <=> fa3coa + ACP | cytosol | 2.3.1.0 | MROS_RS12610 | -
rxn10208_c0: isopentadecanoyl-glycerol-3-phosphate O-acyltransferase | Glycerol-3-phosphate + fa3coa => CoA + 1-isopentadecanoyl-sn-glycerol 3-phosphate | cytosol | 2.3.1.15 | MROS_RS12600 and MROS_RS13875 and MROS_RS09460 | -
rxn10217_c0: isopentadecanoyl-1-acylglycerol-3-phosphate O-acyltransferase | fa3coa + 1-isopentadecanoyl-sn-glycerol 3-phosphate => CoA + H+ + 1,2-diisopentadecanoyl-sn-glycerol 3-phosphate | cytosol | 2.3.1.51 | MROS_RS13605 | -
rxn10223_c0: isopentadecanoyl-phosphatidate cytidylyltransferase | CTP + 1,2-diisopentadecanoyl-sn-glycerol 3-phosphate <=> PPi + H+ + CDP-1,2-diisopentadecanoylglycerol | cytosol | 2.7.7.41 | MROS_RS08415 | -
rxn10262_c0: isopentadecanoyl-CDPdiacylglycerol:sn-glycerol-3-phosphate 3-phosphatidyltransferase | Glycerol-3-phosphate + CDP-1,2-diisopentadecanoylglycerol <=> CMP + Diisopentadecanoylphosphatidylglycerophosphate | cytosol | 2.7.8.5 | MROS_RS12515 | -
rxn10268_c0: isopentadecanoyl-Phosphatidylglycerophosphate phosphohydrolase | H2O + Diisopentadecanoylphosphatidylglycerophosphate => Phosphate + H+ + Diisopentadecanoylphosphatidylglycerol | cytosol | 3.1.3.27 | MROS_RS12520 | -
rxn10229_c0: isopentadecanoyl-CDPdiacylglycerol-serine O-phosphatidyltransferase | L-Serine + CDP-1,2-diisopentadecanoylglycerol => CMP + 2 H+ + Diisopentadecanoylphosphatidylserine | cytosol | 2.7.8.8 | MROS_RS13930 | -
rxn10235_c0: isopentadecanoyl-phosphatidylserine decarboxylase | 2 H+ + Diisopentadecanoylphosphatidylserine <=> CO2 + Diisopentadecanoylphosphatidylethanolamine | cytosol | 4.1.1.65 | MROS_RS13925 | -
rxn05358_c0: 2-methylbutanoyl-CoA:[acyl-carrier-protein] transferase | 2-Methylbutyryl-CoA + ACP <=> CoA + H+ + 2-methylbutyryl-ACP | cytosol | 2.3.1.0 | MROS_RS12610 | -
rxn05359_c0: 4-methyl-3-oxo-hexanoyl-ACP:malonyl-[acyl-carrier-protein] C-acyltransferase (decarboxylating) | Malonyl-acyl-carrierprotein- + 2-methylbutyryl-ACP => CO2 + ACP + 4-methyl-3-oxo-hexanoyl-ACP | cytosol | 2.3.1.0 | MROS_RS12605 and MROS_RS12630 | -
rxn05408_c0: 2-methylpropionyl-CoA:[acyl-carrier-protein] transferase | Isobutyryl-CoA + ACP <=> CoA + H+ + isobutyryl-ACP | cytosol | 2.3.1.0 | MROS_RS12610 | -
rxn05409_c0: 2-methylpropionyl-ACP:malonyl-[acyl-carrier-protein] C-acyltransferase (decarboxylating) | Malonyl-acyl-carrierprotein- + isobutyryl-ACP => CO2 + ACP + 4-methyl-3-oxo-pentanoyl-ACP | cytosol | 2.3.1.0 | MROS_RS12605 and MROS_RS12630 | -
rxn05452_c0: 14-methyl-hexa-decanoyl-ACP:[acyl-carrier-protein] transferase | CoA + 2 H+ + 14-methyl-hexa-decanoyl-ACP <=> fa12coa + ACP | cytosol | 2.3.1.0 | MROS_RS12610 | -
rxn10215_c0: anteisoheptadecanoyl-1-acylglycerol-3-phosphate O-acyltransferase | fa12coa + 1-anteisoheptadecanoyl-sn-glycerol 3-phosphate => CoA + H+ + 1,2-dianteisoheptadecanoyl-sn-glycerol 3-phosphate | cytosol | 2.3.1.51 | MROS_RS13605 | -
rxn10221_c0: anteisoheptadecanoyl-phosphatidate cytidylyltransferase | CTP + 1,2-dianteisoheptadecanoyl-sn-glycerol 3-phosphate <=> PPi + H+ + CDP-1,2-dianteisoheptadecanoylglycerol | cytosol | 2.7.7.41 | MROS_RS08415 | -
rxn10227_c0: anteisoheptadecanoyl-CDPdiacylglycerol-serine O-phosphatidyltransferase | L-Serine + CDP-1,2-dianteisoheptadecanoylglycerol => CMP + 2 H+ + Dianteisoheptadecanoylphosphatidylserine | cytosol | 2.7.8.8 | MROS_RS13930 | -
rxn10233_c0: anteisoheptadecanoyl-phosphatidylserine decarboxylase | 2 H+ + Dianteisoheptadecanoylphosphatidylserine <=> CO2 + Dianteisoheptadecanoylphosphatidylethanolamine | cytosol | 4.1.1.65 | MROS_RS13925 | -
bio1_biomass: GramNegativeBiomass auto biomass | 35.5403 H2O + 40.1102 ATP + 0.00309647 NAD + 0.00309647 NADP + 0.00309647 CoA + 0.00309647 FAD + 0.00309647 Pyridoxal phosphate + 0.00309647 S-Adenosyl-L-methionine + 0.219088 L-Glutamate + 0.00309647 Heme + 0.00309647 Mn2+ + 0.50987 Glycine + 0.00309647 Zn2+ + 0.427934 L-Alanine + 0.135407 GTP + 0.285438 L-Lysine + 0.200831 L-Aspartate + 0.00309647 GSH + 0.00309647 Sulfate + 0.246697 L-Arginine + 0.0841036 CTP + 0.219088 L-Glutamine + 0.179456 L-Serine + 0.00309647 TPP + 0.00309647 Cu2+ + 0.127801 L-Methionine + 0.0908319 UTP + 0.00309647 Ca2+ + 0.0472019 L-Tryptophan + 0.154519 L-Phenylalanine + 0.120677 L-Tyrosine + 0.0761465 L-Cysteine + 0.00309647 Tetrahydrofolate + 0.00309647 Cl- + 0.375389 L-Leucine + 0.01881 dATP + 0.00309647 Putrescine + 0.0792636 L-Histidine + 0.184355 L-Proline + 0.200831 L-Asparagine + 0.00309647 Co2+ + 0.352233 L-Valine + 0.211073 L-Threonine + 0.00309647 Calomide + 0.00309647 10-Formyltetrahydrofolate + 0.00309647 K+ + 0.00309647 Riboflavin + 0.0132343 dGTP + 0.00309647 Mg + 0.00309647 Spermidine + 0.241799 L-Isoleucine + 0.00309647 5-Methyltetrahydrofolate + 0.0132343 dCTP + 0.01881 TTP + 0.00309647 Siroheme + 0.0250106 Bactoprenyl diphosphate + 0.00309647 Fe2+ + 0.00309647 fe3 + 0.00309647 ACP + 0.00309647 2-Demethylmenaquinone 8 + 0.0250106 core oligosaccharide lipid A + 0.00309647 Menaquinone 8 + 0.010648 phosphatidylethanolamine dioctadecanoyl + 0.010648 Phosphatidylglycerol dioctadecanoyl + 0.00309647 Ubiquinone-8 + 0.0250106 Peptidoglycan polymer (n subunits) + 0.010648 Diisoheptadecanoylphosphatidylethanolamine + 0.010648 Dianteisoheptadecanoylphosphatidylethanolamine + 0.010648 Diisoheptadecanoylphosphatidylglycerol + 0.010648 Dianteisoheptadecanoylphosphatidylglycerol + 0.010648 Stearoylcardiolipin (B. subtilis) + 0.010648 Isoheptadecanoylcardiolipin (B. subtilis) + 0.010648 Anteisoheptadecanoylcardiolipin (B. subtilis) + Protein biosynthesis + DNA replication + RNA transcription => 40 ADP + 39.9969 Phosphate + 0.484607 PPi + 40 H+ + 0.00309647 Dimethylbenzimidazole + 0.00309647 Cobinamide + Biomass + 0.00309647 apo-ACP + 0.0250106 Peptidoglycan polymer (n-1 subunits) | cytosol | - | - | -
rxn10199_c0: Peptidoglycan subunit synthesis | Undecaprenyl-diphospho-N-acetylmuramoyl--N-acetylglucosamine-L-ala-D-glu-meso-2-6-diaminopimeloyl-D-ala-D-ala + Peptidoglycan polymer (n-1 subunits) <=> Bactoprenyl diphosphate + Peptidoglycan polymer (n subunits) | cytosol | - | MROS_RS14545 | -
rxn10260_c0: anteisoheptadecanoyl-CDPdiacylglycerol:sn-glycerol-3-phosphate 3-phosphatidyltransferase | Glycerol-3-phosphate + CDP-1,2-dianteisoheptadecanoylglycerol <=> CMP + Dianteisoheptadecanoylphosphatidylglycerophosphate | cytosol | 2.7.8.5 | MROS_RS12515 | -
rxn10266_c0: anteisoheptadecanoyl-Phosphatidylglycerophosphate phosphohydrolase | H2O + Dianteisoheptadecanoylphosphatidylglycerophosphate => Phosphate + H+ + Dianteisoheptadecanoylphosphatidylglycerol | cytosol | 3.1.3.27 | MROS_RS12520 | -
rxn10338_c0: anteisoheptadecanoyl-cardiolipin synthase | 2 Dianteisoheptadecanoylphosphatidylglycerol => Glycerol + Anteisoheptadecanoylcardiolipin (B. subtilis) | cytosol | - | - | -
rxn10206_c0: anteisoheptadecanoyl-glycerol-3-phosphate O-acyltransferase | Glycerol-3-phosphate + fa12coa => CoA + 1-anteisoheptadecanoyl-sn-glycerol 3-phosphate | cytosol | 2.3.1.15 | MROS_RS12600 and MROS_RS13875 and MROS_RS09460 | -
rxn05451_c0: 12-methyl-tetra-decanoyl-ACP:[acyl-carrier-protein] transferase | CoA + 2 H+ + 12-methyl-tetra-decanoyl-ACP <=> fa4coa + ACP | cytosol | 2.3.1.0 | MROS_RS12610 | -
rxn10209_c0: anteisopentadecanoyl-glycerol-3-phosphate O-acyltransferase | Glycerol-3-phosphate + fa4coa => CoA + 1-anteisopentadecanoyl-sn-glycerol 3-phosphate | cytosol | 2.3.1.15 | MROS_RS12600 and MROS_RS13875 and MROS_RS09460 | -
rxn10218_c0: anteisopentadecanoyl-1-acylglycerol-3-phosphate O-acyltransferase | fa4coa + 1-anteisopentadecanoyl-sn-glycerol 3-phosphate => CoA + H+ + 1,2-dianteisopentadecanoyl-sn-glycerol 3-phosphate | cytosol | 2.3.1.51 | MROS_RS13605 | -
rxn10224_c0: anteisopentadecanoyl-phosphatidate cytidylyltransferase | CTP + 1,2-dianteisopentadecanoyl-sn-glycerol 3-phosphate <=> PPi + H+ + CDP-1,2-dianteisopentadecanoylglycerol | cytosol | 2.7.7.41 | MROS_RS08415 | -
rxn10230_c0: anteisopentadecanoyl-CDPdiacylglycerol-serine O-phosphatidyltransferase | L-Serine + CDP-1,2-dianteisopentadecanoylglycerol => CMP + 2 H+ + Dianteisopentadecanoylphosphatidylserine | cytosol | 2.7.8.8 | MROS_RS13930 | -
rxn10236_c0: anteisopentadecanoyl-phosphatidylserine decarboxylase | 2 H+ + Dianteisopentadecanoylphosphatidylserine <=> CO2 + Dianteisopentadecanoylphosphatidylethanolamine | cytosol | 4.1.1.65 | MROS_RS13925 | -
rxn10263_c0: anteisopentadecanoyl-CDPdiacylglycerol:sn-glycerol-3-phosphate 3-phosphatidyltransferase | Glycerol-3-phosphate + CDP-1,2-dianteisopentadecanoylglycerol <=> CMP + Dianteisopentadecanoylphosphatidylglycerophosphate | cytosol | 2.7.8.5 | MROS_RS12515 | -
rxn10269_c0: anteisopentadecanoyl-Phosphatidylglycerophosphate phosphohydrolase | H2O + Dianteisopentadecanoylphosphatidylglycerophosphate => Phosphate + H+ + Dianteisopentadecanoylphosphatidylglycerol | cytosol | 3.1.3.27 | MROS_RS12520 | -
rxn05455_c0: 12-methyl-tridecanoyl-ACP:[acyl-carrier-protein] transferase | CoA + 2 H+ + 12-methyl-tridecanoyl-ACP <=> fa1coa + ACP | cytosol | 2.3.1.0 | MROS_RS12610 | -
rxn10216_c0: isotetradecanoyl-1-acylglycerol-3-phosphate O-acyltransferase | fa1coa + 1-isotetradecanoyl-sn-glycerol 3-phosphate => CoA + H+ + 1,2-diisotetradecanoyl-sn-glycerol 3-phosphate | cytosol | 2.3.1.51 | MROS_RS13605 | -
rxn10222_c0: isotetradecanoyl-phosphatidate cytidylyltransferase | CTP + 1,2-diisotetradecanoyl-sn-glycerol 3-phosphate <=> PPi + H+ + CDP-1,2-diisotetradecanoylglycerol | cytosol | 2.7.7.41 | MROS_RS08415 | -
rxn10228_c0: isotetradecanoyl-CDPdiacylglycerol-serine O-phosphatidyltransferase | L-Serine + CDP-1,2-diisotetradecanoylglycerol => CMP + 2 H+ + Diisotetradecanoylphosphatidylserine | cytosol | 2.7.8.8 | MROS_RS13930 | -
rxn10234_c0: isotetradecanoyl-phosphatidylserine decarboxylase | 2 H+ + Diisotetradecanoylphosphatidylserine <=> CO2 + Diisotetradecanoylphosphatidylethanolamine | cytosol | 4.1.1.65 | MROS_RS13925 | -
rxn10261_c0: isotetradecanoyl-CDPdiacylglycerol:sn-glycerol-3-phosphate 3-phosphatidyltransferase | Glycerol-3-phosphate + CDP-1,2-diisotetradecanoylglycerol <=> CMP + Diisotetradecanoylphosphatidylglycerophosphate | cytosol | 2.7.8.5 | MROS_RS12515 | -
rxn10267_c0: isotetradecanoyl-Phosphatidylglycerophosphate phosphohydrolase | H2O + Diisotetradecanoylphosphatidylglycerophosphate => Phosphate + H+ + Diisotetradecanoylphosphatidylglycerol | cytosol | 3.1.3.27 | MROS_RS12520 | -
rxn10207_c0: isotetradecanoyl-glycerol-3-phosphate O-acyltransferase | Glycerol-3-phosphate + fa1coa => CoA + 1-isotetradecanoyl-sn-glycerol 3-phosphate | cytosol | 2.3.1.15 | MROS_RS12600 and MROS_RS13875 and MROS_RS09460 | -
rxn05454_c0: 15-methyl-hexa-decanoyl-ACP:[acyl-carrier-protein] transferase | CoA + 2 H+ + 15-methyl-hexa-decanoyl-ACP <=> fa11coa + ACP | cytosol | 2.3.1.0 | MROS_RS12610 | -
rxn10205_c0: isoheptadecanoyl-glycerol-3-phosphate O-acyltransferase | Glycerol-3-phosphate + fa11coa => CoA + 1-isoheptadecanoyl-sn-glycerol 3-phosphate | cytosol | 2.3.1.15 | MROS_RS12600 and MROS_RS13875 and MROS_RS09460 | -
rxn10214_c0: isoheptadecanoyl-1-acylglycerol-3-phosphate O-acyltransferase | fa11coa + 1-isoheptadecanoyl-sn-glycerol 3-phosphate => CoA + H+ + 1,2-diisoheptadecanoyl-sn-glycerol 3-phosphate | cytosol | 2.3.1.51 | MROS_RS13605 | -
rxn10220_c0: isoheptadecanoyl-phosphatidate cytidylyltransferase | CTP + 1,2-diisoheptadecanoyl-sn-glycerol 3-phosphate <=> PPi + H+ + CDP-1,2-diisoheptadecanoylglycerol | cytosol | 2.7.7.41 | MROS_RS08415 | -
rxn10226_c0: isoheptadecanoyl-CDPdiacylglycerol-serine O-phosphatidyltransferase | L-Serine + CDP-1,2-diisoheptadecanoylglycerol => CMP + 2 H+ + Diisoheptadecanoylphosphatidylserine | cytosol | 2.7.8.8 | MROS_RS13930 | -
rxn10232_c0: isoheptadecanoyl-phosphatidylserine decarboxylase | 2 H+ + Diisoheptadecanoylphosphatidylserine <=> CO2 + Diisoheptadecanoylphosphatidylethanolamine | cytosol | 4.1.1.65 | MROS_RS13925 | -
rxn10259_c0: isoheptadecanoyl-CDPdiacylglycerol:sn-glycerol-3-phosphate 3-phosphatidyltransferase | Glycerol-3-phosphate + CDP-1,2-diisoheptadecanoylglycerol <=> CMP + Diisoheptadecanoylphosphatidylglycerophosphate | cytosol | 2.7.8.5 | MROS_RS12515 | -
rxn10265_c0: isoheptadecanoyl-Phosphatidylglycerophosphate phosphohydrolase | H2O + Diisoheptadecanoylphosphatidylglycerophosphate => Phosphate + H+ + Diisoheptadecanoylphosphatidylglycerol | cytosol | 3.1.3.27 | MROS_RS12520 | -
rxn10337_c0: isoheptadecanoyl-cardiolipin synthase | 2 Diisoheptadecanoylphosphatidylglycerol => Glycerol + Isoheptadecanoylcardiolipin (B. subtilis) | cytosol | - | - | -
rxn05383_c0: 3-methylbutanoyl-CoA:[acyl-carrier-protein] transferase | Isovaleryl-CoA + ACP <=> CoA + H+ + isovaleryl-ACP | cytosol | 2.3.1.0 | MROS_RS12610 | -
rxn05384_c0: 3-methylbutanoyl-ACP:malonyl-[acyl-carrier-protein] C-acyltransferase (decarboxylating) | Malonyl-acyl-carrierprotein- + isovaleryl-ACP => CO2 + ACP + 5-methyl-3-oxo-hexanoyl-ACP | cytosol | 2.3.1.0 | MROS_RS12605 and MROS_RS12630 | -
rxn05385_c0: 5-methyl-3-oxo-hexanoyl-ACP:NADP+ oxidoreductase | NADPH + H+ + 5-methyl-3-oxo-hexanoyl-ACP <=> NADP + 5-methyl-3-hydroxy-hexanoyl-ACP | cytosol | 1.1.1.0 | MROS_RS09330 and MROS_RS12620 and MROS_RS07040 and MROS_RS10250 and MROS_RS07670 and MROS_RS14075 and MROS_RS14615 and MROS_RS09940 | -
rxn05386_c0: 5-methyl-3-hydroxy-hexanoyl-ACP hydro-lyase | 5-methyl-3-hydroxy-hexanoyl-ACP => H2O + 5-methyl-trans-hex-2-enoyl-ACP | cytosol | 4.2.1.0 | - | -
rxn05439_c0: 5-methyl-trans-hex-2-enoyl-ACP:NAD+ oxidoreductase (A-specific) | NADH + H+ + 5-methyl-trans-hex-2-enoyl-ACP => NAD + 5-methyl-hexanoyl-ACP | cytosol | 1.3.1.0 | - | -
rxn05388_c0: 5-methyl-hexanoyl-ACP:malonyl-[acyl-carrier-protein] C-acyltransferase (decarboxylating) | Malonyl-acyl-carrierprotein- + 5-methyl-hexanoyl-ACP => CO2 + ACP + 7-methyl-3-oxo-octanoyl-ACP | cytosol | 2.3.1.0 | MROS_RS12605 and MROS_RS12630 | -
rxn05389_c0: 7-methyl-3-oxo-octanoyl-ACP:NADP+ oxidoreductase | NADPH + H+ + 7-methyl-3-oxo-octanoyl-ACP <=> NADP + 7-methyl-3-hydroxy-octanoyl-ACP | cytosol | 1.1.1.0 | MROS_RS09330 and MROS_RS12620 and MROS_RS07040 and MROS_RS10250 and MROS_RS07670 and MROS_RS14075 and MROS_RS14615 and MROS_RS09940 | -
rxn05390_c0: 7-methyl-3-hydroxy-octanoyl-ACP hydro-lyase | 7-methyl-3-hydroxy-octanoyl-ACP => H2O + 7-methyl-trans-oct-2-enoyl-ACP | cytosol | 4.2.1.0 | - | -
rxn05391_c0: 7-methyl-trans-oct-2-enoyl-ACP:NADP+ oxidoreductase (A-specific) | NADPH + H+ + 7-methyl-trans-oct-2-enoyl-ACP => NADP + 7-methyl-octanoyl-ACP | cytosol | 1.3.1.0 | - | -
rxn05392_c0: 7-methyl-octanoyl-ACP:malonyl-[acyl-carrier-protein] C-acyltransferase (decarboxylating) | Malonyl-acyl-carrierprotein- + 7-methyl-octanoyl-ACP => CO2 + ACP + 9-methyl-3-oxo-decanoyl-ACP | cytosol | 2.3.1.0 | MROS_RS12605 and MROS_RS12630 | -
rxn05393_c0: 9-methyl-3-oxo-decanoyl-ACP:NADP+ oxidoreductase | NADPH + H+ + 9-methyl-3-oxo-decanoyl-ACP <=> NADP + 9-methyl-3-hydroxy-decanoyl-ACP | cytosol | 1.1.1.0 | MROS_RS09330 and MROS_RS12620 and MROS_RS07040 and MROS_RS10250 and MROS_RS07670 and MROS_RS14075 and MROS_RS14615 and MROS_RS09940 | -
rxn05394_c0: 9-methyl-3-hydroxy-decanoyl-ACP hydro-lyase | 9-methyl-3-hydroxy-decanoyl-ACP => H2O + 9-methyl-trans-dec-2-enoyl-ACP | cytosol | 4.2.1.0 | - | -
rxn05441_c0: 9-methyl-trans-dec-2-enoyl-ACP:NAD+ oxidoreductase (A-specific) | NADH + H+ + 9-methyl-trans-dec-2-enoyl-ACP => NAD + 9-methyl-decanoyl-ACP | cytosol | 1.3.1.0 | - | -
rxn05396_c0: 9-methyl-decanoyl-ACP:malonyl-[acyl-carrier-protein] C-acyltransferase (decarboxylating) | Malonyl-acyl-carrierprotein- + 9-methyl-decanoyl-ACP => CO2 + ACP + 11-methyl-3-oxo-dodecanoyl-ACP | cytosol | 2.3.1.0 | MROS_RS12605 and MROS_RS12630 | -
rxn05397_c0: 11-methyl-3-oxo-dodecanoyl-ACP:NADP+ oxidoreductase | NADPH + H+ + 11-methyl-3-oxo-dodecanoyl-ACP <=> NADP + 11-methyl-3-hydroxy-dodecanoyl-ACP | cytosol | 1.1.1.0 | MROS_RS09940 and MROS_RS09330 and MROS_RS12620 and MROS_RS10250 and MROS_RS07670 and MROS_RS14075 and MROS_RS14615 and MROS_RS07040 | -
rxn05398_c0: 11-methyl-3-hydroxy-dodecanoyl-ACP hydro-lyase | 11-methyl-3-hydroxy-dodecanoyl-ACP => H2O + 11-methyl-trans-dodec-2-enoyl-ACP | cytosol | 4.2.1.0 | - | -
rxn05442_c0: 11-methyl-trans-dodec-2-enoyl-ACP:NAD+ oxidoreductase (A-specific) | NADH + H+ + 11-methyl-trans-dodec-2-enoyl-ACP => NAD + 11-methyl-dodecanoyl-ACP | cytosol | 1.3.1.0 | - | -
rxn05400_c0: 11-methyl-dodecanoyl-ACP:malonyl-[acyl-carrier-protein] C-acyltransferase (decarboxylating) | Malonyl-acyl-carrierprotein- + 11-methyl-dodecanoyl-ACP => CO2 + ACP + 13-methyl-3-oxo-tetra-decanoyl-ACP | cytosol | 2.3.1.0 | MROS_RS12605 and MROS_RS12630 | -
rxn05401_c0: 13-methyl-3-oxo-tetra-decanoyl-ACP:NADP+ oxidoreductase | NADPH + H+ + 13-methyl-3-oxo-tetra-decanoyl-ACP <=> NADP + 13-methyl-3-hydroxy-tetra-decanoyl-ACP | cytosol | 1.1.1.0 | MROS_RS09940 and MROS_RS09330 and MROS_RS12620 and MROS_RS10250 and MROS_RS07670 and MROS_RS14075 and MROS_RS14615 and MROS_RS07040 | -
rxn05402_c0: 13-methyl-3-hydroxy-tetra-decanoyl-ACP hydro-lyase | 13-methyl-3-hydroxy-tetra-decanoyl-ACP => H2O + 13-methyl-trans-tetra-dec-2-enoyl-ACP | cytosol | 4.2.1.0 | - | -
rxn05443_c0: 13-methyl-trans-tetra-dec-2-enoyl-ACP:NAD+ oxidoreductase (A-specific) | NADH + H+ + 13-methyl-trans-tetra-dec-2-enoyl-ACP => NAD + 13-methyl-tetra-decanoyl-ACP | cytosol | 1.3.1.0 | - | -
rxn05404_c0: 13-methyl-tetra-decanoyl-ACP:malonyl-[acyl-carrier-protein] C-acyltransferase (decarboxylating) | Malonyl-acyl-carrierprotein- + 13-methyl-tetra-decanoyl-ACP => CO2 + ACP + 15-methyl-3-oxo-hexa-decanoyl-ACP | cytosol | 2.3.1.0 | MROS_RS12605 and MROS_RS12630 | -
rxn05405_c0: 15-methyl-3-oxo-hexa-decanoyl-ACP:NADP+ oxidoreductase | NADPH + H+ + 15-methyl-3-oxo-hexa-decanoyl-ACP <=> NADP + 15-methyl-3-hydroxy-hexa-decanoyl-ACP | cytosol | 1.1.1.0 | MROS_RS09940 and MROS_RS09330 and MROS_RS12620 and MROS_RS10250 and MROS_RS07670 and MROS_RS14075 and MROS_RS14615 and MROS_RS07040 | -
rxn05406_c0: 15-methyl-3-hydroxy-hexa-decanoyl-ACP hydro-lyase | 15-methyl-3-hydroxy-hexa-decanoyl-ACP => H2O + 15-methyl-trans-hexa-dec-2-enoyl-ACP | cytosol | 4.2.1.0 | - | -
rxn05444_c0: 15-methyl-trans-hexa-dec-2-enoyl-ACP:NAD+ oxidoreductase (A-specific) | NADH + H+ + 15-methyl-trans-hexa-dec-2-enoyl-ACP => NAD + 15-methyl-hexa-decanoyl-ACP | cytosol | 1.3.1.0 | - | -
rxn05410_c0: 4-methyl-3-oxo-pentanoyl-ACP:NADP+ oxidoreductase | NADPH + H+ + 4-methyl-3-oxo-pentanoyl-ACP <=> NADP + 4-methyl-3-hydroxy-pentanoyl-ACP | cytosol | 1.1.1.0 | MROS_RS09940 and MROS_RS09330 and MROS_RS12620 and MROS_RS10250 and MROS_RS07670 and MROS_RS14075 and MROS_RS14615 and MROS_RS07040 | -